Purine synthesis in Blautia nov ERR2221269
Subsystem of AGORA2 Blautia nov ERR2221269, a genome-scale metabolic model of Blautia nov ERR2221269, version 2.01. It holds 11 reactions and 10 genes.

- N6-(1,2-Dicarboxyethyl)-AMP <-> AMP + Fumarate in the cytosol. adenylsuccinate lyase (EC 4.3.2.2), encoded by ERR2221269.contigs.RAST.CDS.3037.
- (S)-2-[5-Amino-1-(5-phospho-D-ribosyl)imidazole-4-carboxamido]succinate <-> 5-Amino-1-(5-Phospho-D-ribosyl)imidazole-4-carboxamide + Fumarate in the cytosol. adenylosuccinate lyase (EC 4.3.2.2), encoded by ERR2221269.contigs.RAST.CDS.3037.
- 10-Formyltetrahydrofolate + 5-Amino-1-(5-Phospho-D-ribosyl)imidazole-4-carboxamide <-> 5-Formamido-1-(5-phospho-D-ribosyl)imidazole-4-carboxamide + 5,6,7,8-Tetrahydrofolate in the cytosol. Phosphoribosylaminoimidazolecarboxamide Formyltransferase (EC 2.1.2.3), encoded by ERR2221269.contigs.RAST.CDS.342 and ERR2221269.contigs.RAST.CDS.342.
- Water + IMP <-> 5-Formamido-1-(5-phospho-D-ribosyl)imidazole-4-carboxamide in the cytosol. IMP Cyclohydrolase (EC 2.1.2.3, 3.5.4.10), encoded by ERR2221269.contigs.RAST.CDS.342 and ERR2221269.contigs.RAST.CDS.342.
- L-glutamine + Water + 5-Phospho-alpha-D-ribose 1-diphosphate -> L-glutamate + Diphosphate + 5-Phospho-beta-D-ribosylamine in the cytosol. Glutamine Phosphoribosyldiphosphate Amidotransferase (EC 2.4.2.14), encoded by ERR2221269.contigs.RAST.CDS.3637 or ERR2221269.contigs.RAST.CDS.1563.
- ATP + Glycine + 5-Phospho-beta-D-ribosylamine -> ADP + N1-(5-Phospho-D-ribosyl)glycinamide + proton + hydrogenphosphate in the cytosol. phosphoribosylglycinamide synthetase (EC 6.3.4.13), encoded by ERR2221269.contigs.RAST.CDS.949.
- 10-Formyltetrahydrofolate + N1-(5-Phospho-D-ribosyl)glycinamide -> N2-Formyl-N1-(5-phospho-D-ribosyl)glycinamide + proton + 5,6,7,8-Tetrahydrofolate in the cytosol. phosphoribosylglycinamide formyltransferase, irreversible (EC 2.1.2.2), encoded by ERR2221269.contigs.RAST.CDS.950.
- ATP + N2-Formyl-N1-(5-phospho-D-ribosyl)glycinamide + L-glutamine + Water -> ADP + 2-(Formamido)-N1-(5-phospho-D-ribosyl)acetamidine + L-glutamate + proton + hydrogenphosphate in the cytosol. Phosphoribosylformylglycinamidine Synthase (EC 6.3.5.3), encoded by ERR2221269.contigs.RAST.CDS.3192 and ERR2221269.contigs.RAST.CDS.3192 and unknown gene.
- ATP + 2-(Formamido)-N1-(5-phospho-D-ribosyl)acetamidine -> ADP + 5-amino-1-(5-phospho-D-ribosyl)imidazole + 2 proton + hydrogenphosphate in the cytosol. phosphoribosylaminoimidazole synthase (EC 6.3.3.1), encoded by ERR2221269.contigs.RAST.CDS.951.
- 5-amino-1-(5-phospho-D-ribosyl)imidazole + ATP + Bicarbonate -> 5-amino-1-(5-phospho-D-ribosyl)imidazole-4-carboxylate + ADP + proton + hydrogenphosphate in the cytosol. Phosphoribosylaminoimidazole carboxylase (EC 4.1.1.21), encoded by unknown gene and ERR2221269.contigs.RAST.CDS.952.
- 5-amino-1-(5-phospho-D-ribosyl)imidazole-4-carboxylate + L-aspartate + ATP -> (S)-2-[5-Amino-1-(5-phospho-D-ribosyl)imidazole-4-carboxamido]succinate + ADP + proton + hydrogenphosphate in the cytosol. phosphoribosylaminoimidazolesuccinocarboxamide synthase (EC 6.3.2.6), encoded by ERR2221269.contigs.RAST.CDS.2815.

Genes: ERR2221269.contigs.RAST.CDS.3037, ERR2221269.contigs.RAST.CDS.342, ERR2221269.contigs.RAST.CDS.952, ERR2221269.contigs.RAST.CDS.950, ERR2221269.contigs.RAST.CDS.3637, ERR2221269.contigs.RAST.CDS.1563, ERR2221269.contigs.RAST.CDS.949, ERR2221269.contigs.RAST.CDS.951, ERR2221269.contigs.RAST.CDS.2815, ERR2221269.contigs.RAST.CDS.3192